Nucleotide Salvage Pathway in Anaerostipes caccae L1-92
Subsystem of Anaerostipes caccae DSM 14662 (cgj-tang/MAMBO_MCMC_run), a genome-scale metabolic model of Anaerostipes caccae L1-92. It holds 64 reactions and 43 genes.
The model file names no subsystems; reactions are grouped by the subsystem or pathway that their identifiers have in BiGG, VMH, KEGG or MetaCyc, so a group may be only a fragment of its pathway.

- AMP + ATP <-> 2 ADP in the cytosol. adenylate kinase (EC 2.7.4.3), encoded by 411490.6.peg.2967.
- AMP + GTP <-> ADP + GDP in the cytosol. adentylate kinase (GTP) (EC 2.7.4.3), encoded by 411490.6.peg.2967.
- ADPribose + H2O -> AMP + 2 H+ + alpha-D-Ribose 5-phosphate in the cytosol. ADPribose diphosphatase (EC 3.6.1.13), encoded by 0000000.0.peg.971.
- ATP + CMP <-> ADP + CDP in the cytosol. cytidylate kinase (CMP) (EC 2.7.4.14, 2.7.4.25), encoded by (0000000.0.peg.1013 and 0000000.0.peg.1014) or 0000000.0.peg.1455 or 0000000.0.peg.3350 or (0000000.0.peg.499 and 0000000.0.peg.501).
- ATP + CDP <-> ADP + CTP in the cytosol. nucleoside-diphosphate kinase (ATP:CDP) (EC 3.6.1.6), no gene assigned.
- CTP + Reduced thioredoxin -> dCTP + H2O + Oxidized thioredoxin in the cytosol. ribonucleoside-triphosphate reductase (CTP) (EC 1.17.4.2), encoded by 0000000.0.peg.1671 or 0000000.0.peg.2661 or 0000000.0.peg.2983.
- ATP + dCDP <-> ADP + dCTP in the cytosol. nucleoside-diphosphate kinase (ATP:dCDP) (EC 2.7.4.6), no gene assigned.
- CDP + Reduced thioredoxin -> dCDP + H2O + Oxidized thioredoxin in the cytosol. ribonucleoside-diphosphate reductase (CDP) (EC 1.7.14.1), encoded by 0000000.0.peg.2862 and 0000000.0.peg.2863.
- ATP + dCMP <-> ADP + dCDP in the cytosol. cytidylate kinase (dCMP) (EC 2.7.4.14), encoded by (0000000.0.peg.1013 and 0000000.0.peg.1014) or 0000000.0.peg.1455 or 0000000.0.peg.3350 or (0000000.0.peg.499 and 0000000.0.peg.501).
- ATP + dGMP <-> ADP + dGDP in the cytosol. deoxyguanylate kinase (dGMP:ATP) (EC 1.14.99.25), encoded by 0000000.0.peg.1863.
- ATP + dGDP <-> ADP + dGTP in the cytosol. Nucleoside-diphosphate kinase (ATP:dGDP) (EC 2.7.4.6), no gene assigned.
- dGTP + H2O -> Deoxyguanosine + triphosphate(5-) in the cytosol. Nucleoside triphosphate tripolyhydrolase (EC 3.1.5.1), encoded by 0000000.0.peg.1330 or 0000000.0.peg.1859 or 0000000.0.peg.2531.
- Deoxyguanosine + phosphate <-> 2-Deoxy-D-ribose 1-phosphate + Guanine in the cytosol. purine-nucleoside phosphorylase (Deoxyguanosine) (EC 3.4.2.1), encoded by 0000000.0.peg.1500.
- Deoxyuridine + phosphate <-> 2-Deoxy-D-ribose 1-phosphate + uracil in the cytosol. deoxyuridine phosphorylase (EC 2.4.2.1, 2.4.2.2, 2.4.2.3), encoded by 0000000.0.peg.1500 or 0000000.0.peg.2651.
- 2-deoxyadenosine + phosphate <-> 2-Deoxy-D-ribose 1-phosphate + Adenine in the cytosol. purine-nucleoside phosphorylase (Deoxyadenosine) (EC 3.4.2.1), encoded by 0000000.0.peg.1500.
- Deoxyinosine + phosphate <-> 2-Deoxy-D-ribose 1-phosphate + Hypoxanthine in the cytosol. purine-nucleoside phosphorylase (Deoxyinosine) (EC 3.4.2.1), encoded by 0000000.0.peg.1500.
- H2O + Hypoxanthine + NAD+ -> H+ + NADH + Xanthine in the cytosol. hypoxanthine dehydrogenase (EC 1.17.1.4), encoded by (0000000.0.peg.195 and 0000000.0.peg.196 and 0000000.0.peg.197) or 0000000.0.peg.2778 or 0000000.0.peg.3467.
- phosphate + xanthosine <-> alpha-D-Ribose 1-phosphate + Xanthine in the cytosol. purine-nucleoside phosphorylase (Xanthosine) (EC 3.4.2.1), encoded by 0000000.0.peg.1500.
- Adenosine + phosphate <-> Adenine + alpha-D-Ribose 1-phosphate in the cytosol. purine-nucleoside phosphorylase (Adenosine) (EC 3.4.2.1), encoded by 0000000.0.peg.1500.
- Adenine + H2O + H+ -> Hypoxanthine + Ammonium in the cytosol. adenine deaminase (EC 3.5.4.2), encoded by 0000000.0.peg.2858 or 0000000.0.peg.3082.
- Hypoxanthine + 5-Phospho-alpha-D-ribose 1-diphosphate -> IMP + Diphosphate in the cytosol. hypoxanthine phosphoribosyltransferase (Hypoxanthine) (EC 2.4.2.8), encoded by 0000000.0.peg.2027.
- H2O + IMP -> Inosine + phosphate in the cytosol. 5'-nucleotidase (IMP) (EC 3.1.3.5), encoded by 0000000.0.peg.1222.
- H2O + Inosine -> Hypoxanthine + D-ribose in the cytosol. Inosine hydrolase (EC 3.2.2.8), encoded by 0000000.0.peg.1616 and 0000000.0.peg.1620.
- Inosine + phosphate <-> Hypoxanthine + alpha-D-Ribose 1-phosphate in the cytosol. purine-nucleoside phosphorylase (Inosine) (EC 3.4.2.1), encoded by 0000000.0.peg.1500.
- Guanosine + phosphate <-> Guanine + alpha-D-Ribose 1-phosphate in the cytosol. purine-nucleoside phosphorylase (Guanosine) (EC 3.4.2.1), encoded by 0000000.0.peg.1500.
- Guanine + H2O + H+ -> Ammonium + Xanthine in the cytosol. guanine deaminase (EC 3.5.4.3), encoded by 0000000.0.peg.3296.
- 5-Phospho-alpha-D-ribose 1-diphosphate + Xanthine -> Diphosphate + Xanthosine 5'-phosphate in the cytosol. xanthine phosphoribosyltransferase (EC 2.4.2.22, 2.4.2.8), encoded by 0000000.0.peg.2027 or 0000000.0.peg.2373.
- H2O + Xanthosine 5'-phosphate -> phosphate + xanthosine in the cytosol. 5'-nucleotidase (XMP) (EC 3.1.3.5), encoded by 0000000.0.peg.1222.
- H2O + xanthosine -> D-ribose + Xanthine in the cytosol. Xanthosine hydrolase (EC 3.2.2.8), encoded by 0000000.0.peg.1616 and 0000000.0.peg.1620.
- Guanine + 5-Phospho-alpha-D-ribose 1-diphosphate -> GMP + Diphosphate in the cytosol. guanine phosphoribosyltransferase (EC 2.4.2.8), encoded by 0000000.0.peg.2027.
- ATP + GMP <-> ADP + GDP in the cytosol. guanylate kinase (GMP:ATP) (EC 2.7.4.8), encoded by 0000000.0.peg.1863.
- GMP + H2O -> Guanosine + phosphate in the cytosol. 5'-nucleotidase (GMP) (EC 3.1.3.5), encoded by 0000000.0.peg.1222.
- phosphate + Uridine <-> alpha-D-Ribose 1-phosphate + uracil in the cytosol. pyrimidine-nucleoside phosphorylase (uracil) (EC 2.4.2.2), encoded by 0000000.0.peg.1760 or 0000000.0.peg.2651.
- 5-Phospho-alpha-D-ribose 1-diphosphate + uracil -> Diphosphate + UMP in the cytosol. uracil phosphoribosyltransferase (EC 2.4.2.9), encoded by 0000000.0.peg.165.
- H2O + UMP -> phosphate + Uridine in the cytosol. 5'-nucleotidase (UMP) (EC 3.1.3.5), encoded by 0000000.0.peg.1222.
- ATP + Uridine -> ADP + H+ + UMP in the cytosol. uridine kinase (ATP:Uridine) (EC 2.7.1.48), encoded by 0000000.0.peg.1854.
- ATP + UMP <-> ADP + UDP in the cytosol. UMP kinase (EC 2.7.4.14, 2.7.4.22, 2.7.4.4), encoded by 411490.6.peg.1497.
- GTP + Uridine -> GDP + H+ + UMP in the cytosol. uridine kinase (GTP:Uridine) (EC 2.7.1.48), encoded by 0000000.0.peg.1854.
- ATP + GDP <-> ADP + GTP in the cytosol. nucleoside-diphosphate kinase (ATP:GDP) (EC 3.4.13.3), no gene assigned.
- ATP + UDP <-> ADP + UTP in the cytosol. nucleoside-diphosphate kinase (ATP:UDP) (EC 3.6.1.6), no gene assigned.
- Reduced thioredoxin + UTP -> dUTP + H2O + Oxidized thioredoxin in the cytosol. ribonucleoside-triphosphate reductase (UTP) (EC 1.17.4.2), encoded by 0000000.0.peg.1671 or 0000000.0.peg.2661 or 0000000.0.peg.2983.
- dUTP + H2O -> dUMP + H+ + Diphosphate in the cytosol. dUTP diphosphatase (EC 3.6.1.-, 3.6.1.23, 3.6.1.9), encoded by 0000000.0.peg.2642.
- dUMP + H2O -> Deoxyuridine + phosphate in the cytosol. 5'-nucleotidase (dUMP) (EC 3.1.3.5), encoded by 0000000.0.peg.1222.
- dUMP + 5,10-Methylenetetrahydrofolate -> 7,8-Dihydrofolate + dTMP in the cytosol. thymidylate synthase (EC 2.1.1.45), encoded by 0000000.0.peg.155.
- ATP + dTMP -> ADP + dTDP in the cytosol. dTMP kinase (EC 1.4.3.3), encoded by (0000000.0.peg.1085 and 0000000.0.peg.1086) or 0000000.0.peg.2474.
- ATP + dTDP <-> ADP + dTTP in the cytosol. nucleoside-diphosphate kinase (ATP:dTDP) (EC 3.6.1.6), no gene assigned.
- dTMP + H2O -> phosphate + Thymidine in the cytosol. 5'-nucleotidase (dTMP) (EC 3.1.3.5), encoded by 0000000.0.peg.1222.
- ATP + dUDP <-> ADP + dUTP in the cytosol. Nucleoside-diphosphate kinase (ATP:dUDP) (EC 2.7.4.6), no gene assigned.
- ATP + H+ + Nicotinate D-ribonucleotide -> Deamino-NAD+ + Diphosphate in the cytosol. nicotinate-nucleotide adenylyltransferase (EC 2.7.7.18), encoded by 0000000.0.peg.1232.
- dCMP + H2O -> Deoxycytidine + phosphate in the cytosol. 5'-nucleotidase (dCMP) (EC 3.1.3.5), encoded by 0000000.0.peg.1222.
- Deoxycytidine + H2O + H+ -> Deoxyuridine + Ammonium in the cytosol. deoxycytidine deaminase (EC 3.5.4.14), encoded by 0000000.0.peg.407.
- CMP + H2O -> Cytidine + phosphate in the cytosol. 5'-nucleotidase (CMP) (EC 3.1.3.5), encoded by 0000000.0.peg.1222.
- Cytidine + H2O + H+ -> Ammonium + Uridine in the cytosol. cytidine deaminase (EC 3.5.4.5), encoded by 0000000.0.peg.407.
- ATP + Cytidine -> ADP + CMP + H+ in the cytosol. ATPcytidine 5-phosphotransferase (EC 2.7.1.213, 2.7.1.48), encoded by 0000000.0.peg.1854.
- Cytidine + GTP -> CMP + GDP + H+ in the cytosol. cytidine kinase (GTP) (EC 2.7.1.48), encoded by 0000000.0.peg.1854.
- dAMP(2-) + H2O -> 2-deoxyadenosine + phosphate in the cytosol. 5'-nucleotidase (dAMP) (EC 3.1.3.5), encoded by 0000000.0.peg.1222.
- AMP + H2O -> Adenosine + phosphate in the cytosol. 5'-nucleotidase (AMP) (EC 3.1.3.5), encoded by 0000000.0.peg.1222.
- dGMP + H2O -> Deoxyguanosine + phosphate in the cytosol. 5'-nucleotidase (dGMP) (EC 3.1.3.5), encoded by 0000000.0.peg.1222.
- ADP + Reduced thioredoxin -> dADP + H2O + Oxidized thioredoxin in the cytosol. ribonucleoside-diphosphate reductase (ADP) (EC 1.7.14.1), encoded by 0000000.0.peg.2862 and 0000000.0.peg.2863.
- ATP + dADP <-> ADP + dATP in the cytosol. Nucleoside-diphosphate kinase (ATP:dADP) (EC 2.7.4.6), no gene assigned.
- GDP + Reduced thioredoxin -> dGDP + H2O + Oxidized thioredoxin in the cytosol. ribonucleoside-diphosphate reductase (GDP) (EC 1.7.14.1), encoded by 0000000.0.peg.2862 and 0000000.0.peg.2863.
- Reduced thioredoxin + UDP -> dUDP + H2O + Oxidized thioredoxin in the cytosol. ribonucleoside-diphosphate reductase (UDP) (EC 1.7.14.1), encoded by 0000000.0.peg.2862 and 0000000.0.peg.2863.
- ATP + Reduced thioredoxin -> dATP + H2O + Oxidized thioredoxin in the cytosol. ribonucleoside-triphosphate reductase (ATP) (EC 1.17.4.2), encoded by 0000000.0.peg.1671 or 0000000.0.peg.2661 or 0000000.0.peg.2983.
- GTP + Reduced thioredoxin -> dGTP + H2O + Oxidized thioredoxin in the cytosol. ribonucleoside-triphosphate reductase (GTP) (EC 1.17.4.2), encoded by 0000000.0.peg.1671 or 0000000.0.peg.2661 or 0000000.0.peg.2983.